Pathway: Biosynthesis of secondary metabolites - Thermus thermophilus HB8 (part 1 of 2)
KEGG pathway ttj01110
Organism: Thermus thermophilus HB8 (Prokaryotes > Bacteria > Deinococcota > Thermus)
The steps and any description are KEGG's general ones. This genome's genes are matched to them by orthology.
Class: Pathway map

Valine/isoleucine biosynthesis, pyruvate => valine / 2-oxobutanoate => isoleucine (module M00019, complete in this genome):
1) Pyruvate <=> (S)-2-Acetolactate. (S)-2-Acetolactate + CO2 <=> 2 Pyruvate (R00226, EC 2.2.1.6). Catalysed by acetolactate synthase I/II/III large subunit: TTHA1213; acetolactate synthase I/III small subunit: TTHA1212.
2) (S)-2-Acetolactate <=> 3-Hydroxy-3-methyl-2-oxobutanoic acid (R05071, EC 1.1.1.86). Catalysed by ketol-acid reductoisomerase: TTHA1211.
3) 3-Hydroxy-3-methyl-2-oxobutanoic acid <=> (R)-2,3-Dihydroxy-3-methylbutanoate. (R)-2,3-Dihydroxy-3-methylbutanoate + NADP+ <=> 3-Hydroxy-3-methyl-2-oxobutanoic acid + NADPH + H+ (R04440, EC 1.1.1.86). Catalysed by ketol-acid reductoisomerase: TTHA1211.
  Alternative to steps 2-3: (S)-2-Acetolactate => (R)-2,3-Dihydroxy-3-methylbutanoate. (R)-2,3-Dihydroxy-3-methylbutanoate + NADP+ <=> (S)-2-Acetolactate + NADPH + H+ (R04439, EC 1.1.1.86). Catalysed by ketol-acid reductoisomerase: TTHA1211.
4) (R)-2,3-Dihydroxy-3-methylbutanoate <=> 3-Methyl-2-oxobutanoic acid. (R)-2,3-Dihydroxy-3-methylbutanoate <=> 3-Methyl-2-oxobutanoic acid + H2O (R04441, EC 4.2.1.9). Catalysed by dihydroxy-acid dehydratase: TTHA1234.
5) 3-Methyl-2-oxobutanoic acid <=> L-Valine. L-Valine + 2-Oxoglutarate <=> 3-Methyl-2-oxobutanoic acid + L-Glutamate (R01214, EC 2.6.1.42). Catalysed by branched-chain amino acid aminotransferase: TTHA0124.
6) New starting compound: 2-Oxobutanoate <=> (S)-2-Aceto-2-hydroxybutanoate. Pyruvate + 2-Oxobutanoate <=> (S)-2-Aceto-2-hydroxybutanoate + CO2 (R08648, EC 2.2.1.6). Catalysed by acetolactate synthase I/II/III large subunit: TTHA1213; acetolactate synthase I/III small subunit: TTHA1212.
7) (S)-2-Aceto-2-hydroxybutanoate <=> (R)-3-Hydroxy-3-methyl-2-oxopentanoate (R05069, EC 1.1.1.86). Catalysed by ketol-acid reductoisomerase: TTHA1211.
8) (R)-3-Hydroxy-3-methyl-2-oxopentanoate <=> (R)-2,3-Dihydroxy-3-methylpentanoate. (R)-2,3-Dihydroxy-3-methylpentanoate + NADP+ <=> (R)-3-Hydroxy-3-methyl-2-oxopentanoate + NADPH + H+ (R05068, EC 1.1.1.86). Catalysed by ketol-acid reductoisomerase: TTHA1211.
9) (R)-2,3-Dihydroxy-3-methylpentanoate <=> (S)-3-Methyl-2-oxopentanoic acid. (R)-2,3-Dihydroxy-3-methylpentanoate <=> (S)-3-Methyl-2-oxopentanoic acid + H2O (R05070, EC 4.2.1.9). Catalysed by dihydroxy-acid dehydratase: TTHA1234.
10) (S)-3-Methyl-2-oxopentanoic acid <=> L-Isoleucine. L-Isoleucine + 2-Oxoglutarate <=> (S)-3-Methyl-2-oxopentanoic acid + L-Glutamate (R02199, EC 2.6.1.42). Catalysed by branched-chain amino acid aminotransferase: TTHA0124.

Histidine biosynthesis, PRPP => histidine (module M00026, complete in this genome):
1) 5-Phospho-alpha-D-ribose 1-diphosphate <=> 1-(5-Phospho-D-ribosyl)-ATP. 1-(5-Phospho-D-ribosyl)-ATP + Diphosphate <=> ATP + 5-Phospho-alpha-D-ribose 1-diphosphate (R01071, EC 2.4.2.17). Catalysed by ATP phosphoribosyltransferase: TTHA0128; ATP phosphoribosyltransferase regulatory subunit: TTHA0129.
2) 1-(5-Phospho-D-ribosyl)-ATP <=> Phosphoribosyl-AMP. 1-(5-Phospho-D-ribosyl)-ATP + H2O <=> Phosphoribosyl-AMP + Diphosphate (R04035, EC 3.6.1.31). Catalysed by phosphoribosyl-AMP cyclohydrolase / phosphoribosyl-ATP pyrophosphohydrolase: TTHA1445.
3) Phosphoribosyl-AMP <=> 5-(5-Phospho-D-ribosylaminoformimino)-1-(5-phosphoribosyl)-imidazole-4-carboxamide. Phosphoribosyl-AMP + H2O <=> 5-(5-Phospho-D-ribosylaminoformimino)-1-(5-phosphoribosyl)-imidazole-4-carboxamide (R04037, EC 3.5.4.19). Catalysed by phosphoribosyl-AMP cyclohydrolase / phosphoribosyl-ATP pyrophosphohydrolase: TTHA1445.
4) 5-(5-Phospho-D-ribosylaminoformimino)-1-(5-phosphoribosyl)-imidazole-4-carboxamide <=> N-(5'-Phospho-D-1'-ribulosylformimino)-5-amino-1-(5''-phospho-D-ribosyl)-4-imidazolecarboxamide (R04640, EC 5.3.1.16). Catalysed by phosphoribosylformimino-5-aminoimidazole carboxamide ribotide isomerase: TTHA1165.
5) N-(5'-Phospho-D-1'-ribulosylformimino)-5-amino-1-(5''-phospho-D-ribosyl)-4-imidazolecarboxamide <=> D-erythro-1-(Imidazol-4-yl)glycerol 3-phosphate. N-(5'-Phospho-D-1'-ribulosylformimino)-5-amino-1-(5''-phospho-D-ribosyl)-4-imidazolecarboxamide + L-Glutamine <=> D-erythro-1-(Imidazol-4-yl)glycerol 3-phosphate + 1-(5'-Phosphoribosyl)-5-amino-4-imidazolecarboxamide + L-Glutamate (R04558, EC 4.3.2.10). Catalysed by imidazole glycerol-phosphate synthase subunit HisF: TTHA1444; imidazole glycerol-phosphate synthase subunit HisH: TTHA0430.
6) D-erythro-1-(Imidazol-4-yl)glycerol 3-phosphate <=> 3-(Imidazol-4-yl)-2-oxopropyl phosphate. D-erythro-1-(Imidazol-4-yl)glycerol 3-phosphate <=> 3-(Imidazol-4-yl)-2-oxopropyl phosphate + H2O (R03457, EC 4.2.1.19). Catalysed by imidazoleglycerol-phosphate dehydratase: TTHA0429.
7) 3-(Imidazol-4-yl)-2-oxopropyl phosphate <=> L-Histidinol phosphate. L-Histidinol phosphate + 2-Oxoglutarate <=> 3-(Imidazol-4-yl)-2-oxopropyl phosphate + L-Glutamate (R03243, EC 2.6.1.9). Catalysed by histidinol-phosphate aminotransferase: TTHA0428, TTHB065.
8) L-Histidinol phosphate <=> L-Histidinol. L-Histidinol phosphate + H2O <=> L-Histidinol + Orthophosphate (R03013, EC 3.1.3.15). Catalysed by histidinol-phosphatase (PHP family): TTHA0331.
9) L-Histidinol <=> L-Histidinal. L-Histidinol + NAD+ <=> L-Histidinal + NADH + H+ (R03012, EC 1.1.1.23). Catalysed by histidinol dehydrogenase: TTHA0722.
10) L-Histidinal <=> L-Histidine. L-Histidinal + H2O + NAD+ <=> L-Histidine + NADH + H+ (R01163, EC 1.1.1.23). Catalysed by histidinol dehydrogenase: TTHA0722.

C5 isoprenoid biosynthesis, non-mevalonate pathway (module M00096, complete in this genome):
1) D-Glyceraldehyde 3-phosphate + Pyruvate <=> 1-Deoxy-D-xylulose 5-phosphate. Pyruvate + D-Glyceraldehyde 3-phosphate <=> 1-Deoxy-D-xylulose 5-phosphate + CO2 (R05636, EC 2.2.1.7). Catalysed by 1-deoxy-D-xylulose-5-phosphate synthase: TTHA0006.
2) 1-Deoxy-D-xylulose 5-phosphate <=> 2-C-Methyl-D-erythritol 4-phosphate. 2-C-Methyl-D-erythritol 4-phosphate + NADP+ <=> 1-Deoxy-D-xylulose 5-phosphate + NADPH + H+ (R05688, EC 1.1.1.267). Catalysed by 1-deoxy-D-xylulose-5-phosphate reductoisomerase: TTHA0856.
3) 2-C-Methyl-D-erythritol 4-phosphate <=> 4-(Cytidine 5'-diphospho)-2-C-methyl-D-erythritol. 2-C-Methyl-D-erythritol 4-phosphate + CTP <=> 4-(Cytidine 5'-diphospho)-2-C-methyl-D-erythritol + Diphosphate (R05633, EC 2.7.7.60). Catalysed by 2-C-methyl-D-erythritol 4-phosphate cytidylyltransferase: TTHA0171.
4) 4-(Cytidine 5'-diphospho)-2-C-methyl-D-erythritol <=> 2-Phospho-4-(cytidine 5'-diphospho)-2-C-methyl-D-erythritol. 4-(Cytidine 5'-diphospho)-2-C-methyl-D-erythritol + ATP <=> 2-Phospho-4-(cytidine 5'-diphospho)-2-C-methyl-D-erythritol + ADP (R05634, EC 2.7.1.148). Catalysed by 4-diphosphocytidyl-2-C-methyl-D-erythritol kinase: TTHA0170.
5) 2-Phospho-4-(cytidine 5'-diphospho)-2-C-methyl-D-erythritol <=> 2-C-Methyl-D-erythritol 2,4-cyclodiphosphate. 2-Phospho-4-(cytidine 5'-diphospho)-2-C-methyl-D-erythritol <=> 2-C-Methyl-D-erythritol 2,4-cyclodiphosphate + CMP (R05637, EC 4.6.1.12). Catalysed by 2-C-methyl-D-erythritol 2,4-cyclodiphosphate synthase: TTHA1790.
6) 2-C-Methyl-D-erythritol 2,4-cyclodiphosphate <=> 1-Hydroxy-2-methyl-2-butenyl 4-diphosphate. 2-C-Methyl-D-erythritol 2,4-cyclodiphosphate + 2 Reduced ferredoxin <=> 1-Hydroxy-2-methyl-2-butenyl 4-diphosphate + H2O + 2 Oxidized ferredoxin (R08689, EC 1.17.7.1). Catalysed by (E)-4-hydroxy-3-methylbut-2-enyl-diphosphate synthase: TTHA0305. Alternatively: 1-Hydroxy-2-methyl-2-butenyl 4-diphosphate + H2O + Oxidized flavodoxin <=> 2-C-Methyl-D-erythritol 2,4-cyclodiphosphate + Reduced flavodoxin (R10859, EC 1.17.7.3). Catalysed by (E)-4-hydroxy-3-methylbut-2-enyl-diphosphate synthase: TTHA0305.
7) 1-Hydroxy-2-methyl-2-butenyl 4-diphosphate <=> Isopentenyl diphosphate. 1-Hydroxy-2-methyl-2-butenyl 4-diphosphate + 2 Reduced ferredoxin + 2 H+ <=> Isopentenyl diphosphate + 2 Oxidized ferredoxin + H2O (R05884, EC 1.17.7.4). Catalysed by 4-hydroxy-3-methylbut-2-en-1-yl diphosphate reductase: TTHA0015.
8) Isopentenyl diphosphate <=> Dimethylallyl diphosphate (R01123, EC 5.3.3.2). Catalysed by isopentenyl-diphosphate Delta-isomerase: TTHB110.

Tryptophan biosynthesis, chorismate => tryptophan (module M00023, complete in this genome):
1) Chorismate <=> Anthranilate. Chorismate + Ammonia <=> Anthranilate + Pyruvate + H2O (R00985, EC 4.1.3.27). Catalysed by anthranilate synthase component I: TTHA1844; anthranilate synthase component II: TTHA1843. Alternatively: Chorismate + L-Glutamine <=> Anthranilate + Pyruvate + L-Glutamate (R00986, EC 4.1.3.27). Catalysed by anthranilate synthase component I: TTHA1844; anthranilate synthase component II: TTHA1843.
2) Anthranilate <=> N-(5-Phospho-D-ribosyl)anthranilate. N-(5-Phospho-D-ribosyl)anthranilate + Diphosphate <=> Anthranilate + 5-Phospho-alpha-D-ribose 1-diphosphate (R01073, EC 2.4.2.18). Catalysed by anthranilate phosphoribosyltransferase: TTHA1842.
3) N-(5-Phospho-D-ribosyl)anthranilate <=> 1-(2-Carboxyphenylamino)-1-deoxy-D-ribulose 5-phosphate (R03509, EC 5.3.1.24). Catalysed by phosphoribosylanthranilate isomerase: TTHA0076.
4) 1-(2-Carboxyphenylamino)-1-deoxy-D-ribulose 5-phosphate <=> Indoleglycerol phosphate. 1-(2-Carboxyphenylamino)-1-deoxy-D-ribulose 5-phosphate <=> Indoleglycerol phosphate + CO2 + H2O (R03508, EC 4.1.1.48). Catalysed by indole-3-glycerol phosphate synthase: TTHA1164.
5) Indoleglycerol phosphate <=> L-Tryptophan. L-Serine + Indoleglycerol phosphate <=> L-Tryptophan + D-Glyceraldehyde 3-phosphate + H2O (R02722, EC 4.2.1.20). Catalysed by tryptophan synthase alpha chain: TTHA1094; tryptophan synthase beta chain: TTHA1095.

Glyoxylate cycle (module M00012, complete in this genome):
1) Acetyl-CoA + Oxaloacetate <=> Citrate. Citrate + CoA <=> Acetyl-CoA + H2O + Oxaloacetate (R00351, EC 2.3.3.1, 2.3.3.5). Catalysed by citrate synthase: TTHA1343.
2) Citrate <=> cis-Aconitate. Citrate <=> cis-Aconitate + H2O (R01325, EC 4.2.1.3). Catalysed by aconitate hydratase: TTHA0726.
3) cis-Aconitate <=> Isocitrate. Isocitrate <=> cis-Aconitate + H2O (R01900, EC 4.2.1.3). Catalysed by aconitate hydratase: TTHA0726.
4) Isocitrate <=> Glyoxylate. Isocitrate <=> Succinate + Glyoxylate (R00479, EC 4.1.3.1). Catalysed by isocitrate/methylisocitrate lyase: TTHA1836.
5) Acetyl-CoA + Glyoxylate <=> (S)-Malate. (S)-Malate + CoA <=> Acetyl-CoA + H2O + Glyoxylate (R00472, EC 2.3.3.9). Catalysed by malate synthase: TTHA0506.
6) (S)-Malate <=> Oxaloacetate. (S)-Malate + NAD+ <=> Oxaloacetate + NADH + H+ (R00342, EC 1.1.1.37). Catalysed by malate dehydrogenase: TTHA0536.

Threonine biosynthesis, aspartate => homoserine => threonine (module M00018, complete in this genome):
1) L-Aspartate <=> 4-Phospho-L-aspartate. ATP + L-Aspartate <=> ADP + 4-Phospho-L-aspartate (R00480, EC 2.7.2.4). Catalysed by aspartate kinase: TTHA0534.
2) 4-Phospho-L-aspartate <=> L-Aspartate 4-semialdehyde. L-Aspartate 4-semialdehyde + Orthophosphate + NADP+ <=> 4-Phospho-L-aspartate + NADPH + H+ (R02291, EC 1.2.1.11). Catalysed by aspartate-semialdehyde dehydrogenase: TTHA0545.
3) L-Aspartate 4-semialdehyde <=> L-Homoserine. L-Homoserine + NAD+ <=> L-Aspartate 4-semialdehyde + NADH + H+ (R01773, EC 1.1.1.3). Catalysed by homoserine dehydrogenase: TTHA0489. Alternatively: L-Homoserine + NADP+ <=> L-Aspartate 4-semialdehyde + NADPH + H+ (R01775, EC 1.1.1.3). Catalysed by homoserine dehydrogenase: TTHA0489.
4) L-Homoserine <=> O-Phospho-L-homoserine. ATP + L-Homoserine <=> ADP + O-Phospho-L-homoserine (R01771, EC 2.7.1.39). Catalysed by homoserine kinase: TTHA1394.
5) O-Phospho-L-homoserine <=> L-Threonine. O-Phospho-L-homoserine + H2O <=> L-Threonine + Orthophosphate (R01466, EC 4.2.3.1). Catalysed by threonine synthase: TTHA0491.

Lycopene biosynthesis, geranylgeranyl-PP => lycopene (module M00097, complete in this genome):
1) Geranylgeranyl diphosphate <=> Prephytoene diphosphate. 2 Geranylgeranyl diphosphate <=> Diphosphate + Prephytoene diphosphate (R02065, EC 2.5.1.32). Catalysed by 15-cis-phytoene synthase: TTHB101.
2) Prephytoene diphosphate <=> 15-cis-Phytoene. Prephytoene diphosphate <=> Diphosphate + 15-cis-Phytoene (R04218, EC 2.5.1.32). Catalysed by 15-cis-phytoene synthase: TTHB101.
3) 15-cis-Phytoene <=> 15,9'-dicis-Phytofluene. Reaction R09653. No gene is listed for this step.
4) 15,9'-dicis-Phytofluene <=> 9,15,9'-tricis-zeta-Carotene. Reaction R09654. No gene is listed for this step.
5) 9,15,9'-tricis-zeta-Carotene <=> 9,9'-dicis-zeta-Carotene. Reaction R09655. No gene is listed for this step.
6) 9,9'-dicis-zeta-Carotene <=> 7,9,9'-tricis-Neurosporene. Reaction R09656. No gene is listed for this step.
7) 7,9,9'-tricis-Neurosporene <=> 7,9,7',9'-tetracis-Lycopene. Reaction R09658. No gene is listed for this step.
8) 7,9,7',9'-tetracis-Lycopene <=> Lycopene. Reaction R07512. No gene is listed for this step.
9) From the product of step 2: 15-cis-Phytoene <=> all-trans-Phytofluene. 15-cis-Phytoene + Acceptor <=> all-trans-Phytofluene + Reduced acceptor (R09692, EC 1.3.99.28, 1.3.99.29, 1.3.99.31). Catalysed by phytoene desaturase: TTHB109.
10) all-trans-Phytofluene <=> all-trans-zeta-Carotene. all-trans-Phytofluene + Acceptor <=> all-trans-zeta-Carotene + Reduced acceptor (R04787, EC 1.3.99.28, 1.3.99.29, 1.3.99.31). Catalysed by phytoene desaturase: TTHB109.
11) all-trans-zeta-Carotene <=> all-trans-Neurosporene. all-trans-zeta-Carotene + Reduced acceptor + Oxygen <=> all-trans-Neurosporene + 2 H2O + Acceptor (R04798, EC 1.3.99.26, 1.3.99.28, 1.3.99.31). Catalysed by phytoene desaturase: TTHB109.
12) all-trans-Neurosporene <=> Lycopene. all-trans-Neurosporene + Reduced acceptor + Oxygen <=> Lycopene + Acceptor + 2 H2O (R04800, EC 1.3.99.26, 1.3.99.31). Catalysed by phytoene desaturase: TTHB109.

Leucine biosynthesis, 2-oxoisovalerate => 2-oxoisocaproate (module M00432, complete in this genome):
1) 3-Methyl-2-oxobutanoic acid + Acetyl-CoA <=> alpha-Isopropylmalate. alpha-Isopropylmalate + CoA <=> Acetyl-CoA + 3-Methyl-2-oxobutanoic acid + H2O (R01213, EC 2.3.3.13). Catalysed by 2-isopropylmalate synthase: TTHA1208, TTHA1210.
2) alpha-Isopropylmalate <=> (2R,3S)-3-Isopropylmalate. alpha-Isopropylmalate <=> 2-Isopropylmaleate + H2O (R03968, EC 4.2.1.33). Catalysed by 3-isopropylmalate/(R)-2-methylmalate dehydratase large subunit: TTHA1228; 3-isopropylmalate/(R)-2-methylmalate dehydratase small subunit: TTHA1229. Then: (2R,3S)-3-Isopropylmalate <=> 2-Isopropylmaleate + H2O (R04001, EC 4.2.1.33). Catalysed by 3-isopropylmalate/(R)-2-methylmalate dehydratase large subunit: TTHA1228; 3-isopropylmalate/(R)-2-methylmalate dehydratase small subunit: TTHA1229.
3) (2R,3S)-3-Isopropylmalate => 4-Methyl-2-oxopentanoate. (2R,3S)-3-Isopropylmalate + NAD+ <=> (2S)-2-Isopropyl-3-oxosuccinate + NADH + H+ (R04426, EC 1.1.1.85). Catalysed by 3-isopropylmalate dehydrogenase: TTHA1230. Then: 4-Methyl-2-oxopentanoate + CO2 <=> (2S)-2-Isopropyl-3-oxosuccinate (R01652). Non-enzymatic.

Zeaxanthin biosynthesis, lycopene => beta-carotene => zeaxanthin (module M01045, complete in this genome):
1) Lycopene <=> gamma-Carotene (R05341, EC 5.5.1.19). Catalysed by lycopene beta-cyclase: TTHB104.
2) gamma-Carotene <=> beta-Carotene (R03824, EC 5.5.1.19). Catalysed by lycopene beta-cyclase: TTHB104.
3) beta-Carotene <=> beta-Cryptoxanthin. beta-Carotene + 2 Reduced ferredoxin + H+ + Oxygen <=> beta-Cryptoxanthin + 2 Oxidized ferredoxin + H2O (R07558, EC 1.14.15.24). Catalysed by beta-carotene 3-hydroxylase: TTHB103.
4) beta-Cryptoxanthin <=> Zeaxanthin. beta-Cryptoxanthin + 2 Reduced ferredoxin + H+ + Oxygen <=> Zeaxanthin + 2 Oxidized ferredoxin + H2O (R07559, EC 1.14.15.24). Catalysed by beta-carotene 3-hydroxylase: TTHB103.

C10-C20 isoprenoid biosynthesis, bacteria (module M00364, complete in this genome):
1) Dimethylallyl diphosphate + Isopentenyl diphosphate <=> Geranyl diphosphate. Dimethylallyl diphosphate + Isopentenyl diphosphate <=> Diphosphate + Geranyl diphosphate (R01658, EC 2.5.1.1). Catalysed by geranylgeranyl diphosphate synthase, type II: TTHA0013.
2) Geranyl diphosphate + Isopentenyl diphosphate <=> trans,trans-Farnesyl diphosphate. Geranyl diphosphate + Isopentenyl diphosphate <=> Diphosphate + trans,trans-Farnesyl diphosphate (R02003, EC 2.5.1.10). Catalysed by geranylgeranyl diphosphate synthase, type II: TTHA0013.
3) trans,trans-Farnesyl diphosphate + Isopentenyl diphosphate <=> Geranylgeranyl diphosphate. trans,trans-Farnesyl diphosphate + Isopentenyl diphosphate <=> Diphosphate + Geranylgeranyl diphosphate (R02061, EC 2.5.1.29). Catalysed by geranylgeranyl diphosphate synthase, type II: TTHA0013.

Heme biosynthesis, plants and bacteria, glutamate => heme (module M00121, partly present):
1) L-Glutamate <=> L-Glutamyl-tRNA(Glu). tRNA(Glu) + L-Glutamate + ATP <=> L-Glutamyl-tRNA(Glu) + Diphosphate + AMP (R05578, EC 6.1.1.17). Catalysed by glutamyl-tRNA synthetase: TTHA0438.
2) L-Glutamyl-tRNA(Glu) <=> (S)-4-Amino-5-oxopentanoate. L-Glutamyl-tRNA(Glu) + NADPH + H+ <=> (S)-4-Amino-5-oxopentanoate + tRNA(Glu) + NADP+ (R04109, EC 1.2.1.70). Catalysed by glutamyl-tRNA reductase: TTHA1506.
3) (S)-4-Amino-5-oxopentanoate <=> 5-Aminolevulinate. 5-Aminolevulinate <=> (S)-4-Amino-5-oxopentanoate (R02272, EC 5.4.3.8). Catalysed by glutamate-1-semialdehyde 2,1-aminomutase: TTHA0934.
4) 5-Aminolevulinate <=> Porphobilinogen. 2 5-Aminolevulinate <=> Porphobilinogen + 2 H2O (R00036, EC 4.2.1.24). Catalysed by porphobilinogen synthase: TTHA1598.
5) Porphobilinogen <=> Hydroxymethylbilane. 4 Porphobilinogen + H2O <=> Hydroxymethylbilane + 4 Ammonia (R00084, EC 2.5.1.61). Catalysed by hydroxymethylbilane synthase: TTHA0345.
6) Hydroxymethylbilane <=> Uroporphyrinogen III. Hydroxymethylbilane <=> Uroporphyrinogen III + H2O (R03165, EC 4.2.1.75). Catalysed by uroporphyrinogen-III synthase: TTHA0671, TTHA1507.
7) Uroporphyrinogen III <=> Coproporphyrinogen III. Uroporphyrinogen III <=> Coproporphyrinogen III + 4 CO2 (R03197, EC 4.1.1.37). Catalysed by uroporphyrinogen decarboxylase: TTHA0601.
8) Coproporphyrinogen III <=> Protoporphyrinogen IX. Reaction R03220 or R06895. No gene is listed for this step.
9) Protoporphyrinogen IX <=> Protoporphyrin. Protoporphyrinogen IX + 3 Oxygen <=> Protoporphyrin + 3 Hydrogen peroxide (R03222, EC 1.3.3.4). Catalysed by protoporphyrinogen/coproporphyrinogen III oxidase: TTHA0599.
10) Protoporphyrin <=> Heme. Protoporphyrin + Fe2+ <=> Heme + 2 H+ (R00310, EC 4.98.1.1). Catalysed by protoporphyrin/coproporphyrin ferrochelatase: TTHA0600.

Riboflavin biosynthesis, plants and bacteria, GTP => riboflavin/FMN/FAD (module M00125, partly present):
1) GTP <=> 2,5-Diamino-6-(5-phospho-D-ribosylamino)pyrimidin-4(3H)-one. GTP + 4 H2O <=> Formate + 2,5-Diamino-6-(5-phospho-D-ribosylamino)pyrimidin-4(3H)-one + 2 Orthophosphate (R00425, EC 3.5.4.25). Catalysed by 3,4-dihydroxy 2-butanone 4-phosphate synthase / GTP cyclohydrolase II: TTHA1062.
2) 2,5-Diamino-6-(5-phospho-D-ribosylamino)pyrimidin-4(3H)-one <=> 5-Amino-6-(5'-phosphoribosylamino)uracil. 2,5-Diamino-6-(5-phospho-D-ribosylamino)pyrimidin-4(3H)-one + H2O <=> 5-Amino-6-(5'-phosphoribosylamino)uracil + Ammonia (R03459, EC 3.5.4.26). Catalysed by diaminohydroxyphosphoribosylaminopyrimidine deaminase / 5-amino-6-(5-phosphoribosylamino)uracil reductase: TTHA1064.
3) 5-Amino-6-(5'-phosphoribosylamino)uracil <=> 5-Amino-6-(5'-phospho-D-ribitylamino)uracil. 5-Amino-6-(5'-phospho-D-ribitylamino)uracil + NADP+ <=> 5-Amino-6-(5'-phosphoribosylamino)uracil + NADPH + H+ (R03458, EC 1.1.1.193). Catalysed by diaminohydroxyphosphoribosylaminopyrimidine deaminase / 5-amino-6-(5-phosphoribosylamino)uracil reductase: TTHA1064.
4) 5-Amino-6-(5'-phospho-D-ribitylamino)uracil <=> 5-Amino-6-(1-D-ribitylamino)uracil. Reaction R07280. No gene is listed for this step.
5) New starting compound: D-Ribulose 5-phosphate <=> L-3,4-Dihydroxybutan-2-one 4-phosphate. D-Ribulose 5-phosphate <=> L-3,4-Dihydroxybutan-2-one 4-phosphate + Formate (R07281, EC 4.1.99.12). Catalysed by 3,4-dihydroxy 2-butanone 4-phosphate synthase / GTP cyclohydrolase II: TTHA1062.
6) 5-Amino-6-(1-D-ribitylamino)uracil + L-3,4-Dihydroxybutan-2-one 4-phosphate <=> 6,7-Dimethyl-8-(D-ribityl)lumazine. 5-Amino-6-(1-D-ribitylamino)uracil + L-3,4-Dihydroxybutan-2-one 4-phosphate <=> 6,7-Dimethyl-8-(D-ribityl)lumazine + 2 H2O + Orthophosphate (R04457, EC 2.5.1.78). Catalysed by 6,7-dimethyl-8-ribityllumazine synthase: TTHA0336.
7) 6,7-Dimethyl-8-(D-ribityl)lumazine <=> Riboflavin. 2 6,7-Dimethyl-8-(D-ribityl)lumazine <=> Riboflavin + 5-Amino-6-(1-D-ribitylamino)uracil (R00066, EC 2.5.1.9). Catalysed by riboflavin synthase: TTHA1063.
8) Riboflavin <=> FMN. ATP + Riboflavin <=> ADP + FMN (R00549, EC 2.7.1.26). Catalysed by riboflavin kinase / FMN adenylyltransferase: TTHA0527.
9) FMN <=> FAD. ATP + FMN <=> Diphosphate + FAD (R00161, EC 2.7.7.2). Catalysed by riboflavin kinase / FMN adenylyltransferase: TTHA0527.

Siroheme biosynthesis, glutamyl-tRNA => siroheme (module M00846, partly present):
1) L-Glutamyl-tRNA(Glu) <=> (S)-4-Amino-5-oxopentanoate. Reaction R04109 (TTHA1506), as in step 2 of module M00121.
2) (S)-4-Amino-5-oxopentanoate <=> 5-Aminolevulinate. Reaction R02272 (TTHA0934), as in step 3 of module M00121.
3) 5-Aminolevulinate <=> Porphobilinogen. Reaction R00036 (TTHA1598), as in step 4 of module M00121.
4) Porphobilinogen <=> Hydroxymethylbilane. Reaction R00084 (TTHA0345), as in step 5 of module M00121.
5) Hydroxymethylbilane <=> Uroporphyrinogen III. Reaction R03165 (TTHA0671, TTHA1507), as in step 6 of module M00121.
6) Uroporphyrinogen III <=> Precorrin 2. 2 S-Adenosyl-L-methionine + Uroporphyrinogen III <=> 2 S-Adenosyl-L-homocysteine + Precorrin 2 (R03194, EC 2.1.1.107). Catalysed by uroporphyrin-III C-methyltransferase: TTHA0667, TTHB060.
7) Precorrin 2 <=> Sirohydrochlorin. Precorrin 2 + NAD+ <=> Sirohydrochlorin + NADH + H+ (R03947, EC 1.3.1.76). Catalysed by precorrin-2 dehydrogenase: TTHA0670.
8) Sirohydrochlorin <=> Siroheme. Reaction R02864. No gene is listed for this step.

Shikimate pathway, phosphoenolpyruvate + erythrose-4P => chorismate (module M00022, partly present):
1) Phosphoenolpyruvate + D-Erythrose 4-phosphate <=> 2-Dehydro-3-deoxy-D-arabino-heptonate 7-phosphate. Phosphoenolpyruvate + D-Erythrose 4-phosphate + H2O <=> 2-Dehydro-3-deoxy-D-arabino-heptonate 7-phosphate + Orthophosphate (R01826, EC 2.5.1.54). Catalysed by 3-deoxy-7-phosphoheptulonate synthase: TTHA0800; 3-deoxy-7-phosphoheptulonate synthase / chorismate mutase: TTHA0388.
2) 2-Dehydro-3-deoxy-D-arabino-heptonate 7-phosphate <=> 3-Dehydroquinate. 2-Dehydro-3-deoxy-D-arabino-heptonate 7-phosphate <=> 3-Dehydroquinate + Orthophosphate (R03083, EC 4.2.3.4). Catalysed by 3-dehydroquinate synthase: TTHA1386.
3) 3-Dehydroquinate <=> 3-Dehydroshikimate. 3-Dehydroquinate <=> 3-Dehydroshikimate + H2O (R03084, EC 4.2.1.10). Catalysed by 3-dehydroquinate dehydratase II: TTHA1354.
4) 3-Dehydroshikimate <=> Shikimate. Reaction R02413. No gene is listed for this step.
5) Shikimate <=> Shikimate 3-phosphate. ATP + Shikimate <=> ADP + Shikimate 3-phosphate (R02412, EC 2.7.1.71). Catalysed by shikimate kinase: TTHA1385.
6) Shikimate 3-phosphate <=> 5-O-(1-Carboxyvinyl)-3-phosphoshikimate. Phosphoenolpyruvate + Shikimate 3-phosphate <=> Orthophosphate + 5-O-(1-Carboxyvinyl)-3-phosphoshikimate (R03460, EC 2.5.1.19). Catalysed by 3-phosphoshikimate 1-carboxyvinyltransferase: TTHA0457.
7) 5-O-(1-Carboxyvinyl)-3-phosphoshikimate <=> Chorismate. 5-O-(1-Carboxyvinyl)-3-phosphoshikimate <=> Chorismate + Orthophosphate (R01714, EC 4.2.3.5). Catalysed by chorismate synthase: TTHA0873, TTHA1384.

Ornithine-ammonia cycle (module M00978, partly present):
1) Ammonia <=> L-Glutamine. ATP + L-Glutamate + Ammonia <=> ADP + Orthophosphate + L-Glutamine (R00253, EC 6.3.1.2). Catalysed by glutamine synthetase: TTHA1329.
2) L-Glutamine <=> Carbamoyl phosphate. 2 ATP + L-Glutamine + HCO3- + H2O <=> 2 ADP + Orthophosphate + L-Glutamate + Carbamoyl phosphate (R00575, EC 6.3.5.5). Catalysed by carbamoyl-phosphate synthase large subunit: TTHA0612; carbamoyl-phosphate synthase small subunit: TTHA0280.
3) Carbamoyl phosphate <=> L-Citrulline. Carbamoyl phosphate + L-Ornithine <=> Orthophosphate + L-Citrulline (R01398, EC 2.1.3.3). Catalysed by ornithine carbamoyltransferase: TTHA1199.
4) L-Citrulline <=> N-(L-Arginino)succinate. ATP + L-Citrulline + L-Aspartate <=> AMP + Diphosphate + N-(L-Arginino)succinate (R01954, EC 6.3.4.5). Catalysed by argininosuccinate synthase: TTHA0284.
5) N-(L-Arginino)succinate <=> L-Arginine. N-(L-Arginino)succinate <=> Fumarate + L-Arginine (R01086, EC 4.3.2.1). Catalysed by argininosuccinate lyase: TTHA0283.
6) L-Arginine <=> CO2 + Ammonia. Reaction R13308. No gene is listed for this step.

Pantothenate biosynthesis, valine/L-aspartate => pantothenate (module M00119, partly present):
1) L-Valine <=> 3-Methyl-2-oxobutanoic acid. Reaction R01214 (TTHA0124), as in step 5 of module M00019.
2) 3-Methyl-2-oxobutanoic acid <=> 2-Dehydropantoate. 5,10-Methylenetetrahydrofolate + 3-Methyl-2-oxobutanoic acid + H2O <=> Tetrahydrofolate + 2-Dehydropantoate (R01226, EC 2.1.2.11). Catalysed by 3-methyl-2-oxobutanoate hydroxymethyltransferase: TTHA0407.
3) 2-Dehydropantoate <=> (R)-Pantoate. Reaction R02472. No gene is listed for this step.
4) New starting compound: L-Aspartate <=> beta-Alanine. L-Aspartate <=> beta-Alanine + CO2 (R00489, EC 4.1.1.11). Catalysed by aspartate 1-decarboxylase: TTHA0606.
5) (R)-Pantoate + beta-Alanine <=> Pantothenate. ATP + (R)-Pantoate + beta-Alanine <=> AMP + Diphosphate + Pantothenate (R02473, EC 6.3.2.1). Catalysed by pantoate--beta-alanine ligase: TTHA1775.

Phenylalanine biosynthesis, chorismate => phenylpyruvate => phenylalanine (module M00024, partly present):
1) Chorismate <=> Prephenate (R01715, EC 5.4.99.5). Catalysed by chorismate mutase: TTHA0868; 3-deoxy-7-phosphoheptulonate synthase / chorismate mutase: TTHA0388.
2) Prephenate <=> Phenylpyruvate. Prephenate <=> Phenylpyruvate + H2O + CO2 (R01373, EC 4.2.1.51). Catalysed by prephenate dehydratase: TTHA1104.
3) Phenylpyruvate <=> L-Phenylalanine. L-Phenylalanine + 2-Oxoglutarate <=> Phenylpyruvate + L-Glutamate (R00694, EC 2.6.1.1, 2.6.1.9). Catalysed by aspartate aminotransferase: TTHA0046; histidinol-phosphate aminotransferase: TTHA0428, TTHB065.

Trehalose biosynthesis, D-glucose-1P => trehalose (module M00565, partly present):
1) D-Glucose 1-phosphate <=> ADP-glucose. ATP + D-Glucose 1-phosphate <=> Diphosphate + ADP-glucose (R00948, EC 2.7.7.27). Catalysed by glucose-1-phosphate adenylyltransferase: TTHA0022.
2) ADP-glucose <=> Amylose. ADP-glucose + Amylose <=> ADP + Amylose (R02421, EC 2.4.1.21). Catalysed by starch synthase: TTHA0018.
3) Amylose <=> Starch (R02110, EC 2.4.1.18). Catalysed by 1,4-alpha-glucan branching enzyme: TTHA1902.
4) Starch <=> Maltodextrin. Reaction R11261. No gene is listed for this step.
5) Maltodextrin <=> 1-alpha-D-[(1->4)-alpha-D-Glucosyl](n-1)-alpha-D-glucopyranoside. Reaction R01824. No gene is listed for this step.
6) 1-alpha-D-[(1->4)-alpha-D-Glucosyl](n-1)-alpha-D-glucopyranoside <=> alpha,alpha-Trehalose. Reaction R11256. No gene is listed for this step.

Further reactions:
  3-Oxo-OPC8-CoA <=> OPC6-CoA. OPC6-CoA + Acetyl-CoA <=> CoA + 3-Oxo-OPC8-CoA (R07891, EC 2.3.1.16). Catalysed by acetyl-CoA acyltransferase: TTHA0690, TTHA0891.
  3-Oxo-OPC6-CoA <=> OPC4-CoA. OPC4-CoA + Acetyl-CoA <=> CoA + 3-Oxo-OPC6-CoA (R07895, EC 2.3.1.16). Catalysed by acetyl-CoA acyltransferase: TTHA0690, TTHA0891.
  3-Oxo-OPC4-CoA <=> (+)-7-Isojasmonic acid CoA. (+)-7-Isojasmonic acid CoA + Acetyl-CoA <=> CoA + 3-Oxo-OPC4-CoA (R07899, EC 2.3.1.16). Catalysed by acetyl-CoA acyltransferase: TTHA0690, TTHA0891.
  Acetyl-CoA <=> Acetoacetyl-CoA. 2 Acetyl-CoA <=> CoA + Acetoacetyl-CoA (R00238, EC 2.3.1.16, 2.3.1.9). Catalysed by acetyl-CoA C-acetyltransferase: TTHA0559; acetyl-CoA acyltransferase: TTHA0690, TTHA0891.
  trans-Anhydromevalonate 5-phosphate <=> Isopentenyl phosphate. trans-Anhydromevalonate 5-phosphate <=> Isopentenyl phosphate + CO2 (R12895, EC 4.1.1.126). Catalysed by flavin prenyltransferase: TTHA1917.
  (1R,6R)-6-Hydroxy-2-succinylcyclohexa-2,4-diene-1-carboxylate <=> 2-Succinylbenzoate. 2-Succinylbenzoate + H2O <=> (1R,6R)-6-Hydroxy-2-succinylcyclohexa-2,4-diene-1-carboxylate (R04031, EC 4.2.1.113). Catalysed by o-succinylbenzoate synthase: TTHA0874.
  1,4-Dihydroxy-2-naphthoyl-CoA <=> 1,4-Dihydroxy-2-naphthoate. 1,4-Dihydroxy-2-naphthoyl-CoA + H2O <=> 1,4-Dihydroxy-2-naphthoate + CoA (R07262, EC 3.1.2.28). Catalysed by 1,4-dihydroxy-2-naphthoyl-CoA hydrolase: TTHA1546.
  Glycolate + Oxygen <=> Glyoxylate + Hydrogen peroxide (R00475, EC 1.1.3.15). Catalysed by glycolate dehydrogenase FAD-linked subunit: TTHA0505, TTHA0797; glycolate dehydrogenase FAD-binding subunit: TTHA0504; glycolate dehydrogenase iron-sulfur subunit: TTHA0503.
  Glyoxylate + L-Glutamate <=> 2-Oxoglutarate + Glycine. Glycine + 2-Oxoglutarate <=> Glyoxylate + L-Glutamate (R00372, EC 2.6.1.44, 2.6.1.-). Catalysed by alanine-glyoxylate transaminase / serine-glyoxylate transaminase / serine-pyruvate transaminase: TTHA0173; 2-aminoadipate transaminase: TTHA0411.
  Glycine <=> L-Serine. 5,10-Methylenetetrahydrofolate + Glycine + H2O <=> Tetrahydrofolate + L-Serine (R00945, EC 2.1.2.1). Catalysed by glycine hydroxymethyltransferase: TTHA1524.
  L-Serine + Glyoxylate <=> Hydroxypyruvate + Glycine (R00588, EC 2.6.1.45). Catalysed by alanine-glyoxylate transaminase / serine-glyoxylate transaminase / serine-pyruvate transaminase: TTHA0173.
  Hydroxypyruvate <=> D-Glycerate. D-Glycerate + NAD+ <=> Hydroxypyruvate + NADH + H+ (R01388, EC 1.1.1.26). Catalysed by glyoxylate reductase: TTHA0786.
  Glycine <=> Ammonia. Glycine + Tetrahydrofolate + NAD+ <=> 5,10-Methylenetetrahydrofolate + Ammonia + CO2 + NADH + H+ (R01221, EC 1.4.1.27). Catalysed by glycine cleavage system P protein (glycine dehydrogenase) subunit 1: TTHA0525; glycine cleavage system P protein (glycine dehydrogenase) subunit 2: TTHA0526; dihydrolipoyl dehydrogenase: TTHA0233, TTHA0287; glycine cleavage system T protein (aminomethyltransferase): TTHA0523; glycine cleavage system H protein: TTHA0524.
  Demethylmenaquinol <=> Menaquinol. Demethylmenaquinol + S-Adenosyl-L-methionine <=> Menaquinol + S-Adenosyl-L-homocysteine (R09736, EC 2.1.1.163). Catalysed by demethylmenaquinone methyltransferase / 2-methoxy-6-polyprenyl-1,4-benzoquinol methylase: TTHA1854.
  4-Hydroxybenzoate + all-trans-Polyprenyl diphosphate <=> 4-Hydroxy-3-polyprenylbenzoate. all-trans-Polyprenyl diphosphate + 4-Hydroxybenzoate <=> 4-Hydroxy-3-polyprenylbenzoate + Diphosphate (R05000, EC 2.5.1.39). Catalysed by 4-hydroxybenzoate polyprenyltransferase: TTHA0605.
  4-Hydroxy-3-polyprenylbenzoate <=> 2-Polyprenylphenol. 2-Polyprenylphenol + CO2 <=> 4-Hydroxy-3-polyprenylbenzoate (R04985, EC 4.1.1.98). Catalysed by 4-hydroxy-3-polyprenylbenzoate decarboxylase: TTHA0373; flavin prenyltransferase: TTHA1917.
  2-Methoxy-6-all-trans-polyprenyl-1,4-benzoquinol <=> 5-Methoxy-2-methyl-3-(all-trans-polyprenyl)benzene-1,4-diol. S-Adenosyl-L-methionine + 2-Methoxy-6-all-trans-polyprenyl-1,4-benzoquinol <=> S-Adenosyl-L-homocysteine + 5-Methoxy-2-methyl-3-(all-trans-polyprenyl)benzene-1,4-diol (R09737, EC 2.1.1.201). Catalysed by demethylmenaquinone methyltransferase / 2-methoxy-6-polyprenyl-1,4-benzoquinol methylase: TTHA1854.
  D-Fructose 6-phosphate <=> D-Mannose 6-phosphate. D-Mannose 6-phosphate <=> D-Fructose 6-phosphate (R00772, EC 5.3.1.8). Catalysed by mannose-6-phosphate isomerase: TTHA1345.
  D-Mannose 1-phosphate <=> GDP-mannose. GTP + D-Mannose 1-phosphate <=> Diphosphate + GDP-mannose (R00885, EC 2.7.7.13). Catalysed by mannose-1-phosphate guanylyltransferase: TTHA1750.
  Anthraniloyl-CoA <=> 2-Methylquinolin-4-ol. Anthraniloyl-CoA + 2 Malonyl-CoA <=> 2-Methylquinolin-4-ol + 3 CO2 + 3 CoA (R12049, EC 2.3.1.-). Catalysed by acyl carrier protein: TTHA0414.
  Indoleglycerol phosphate <=> Indole. Indoleglycerol phosphate <=> Indole + D-Glyceraldehyde 3-phosphate (R02340, EC 4.2.1.20). Catalysed by tryptophan synthase alpha chain: TTHA1094; tryptophan synthase beta chain: TTHA1095.
  L-Methionine <=> S-Adenosyl-L-methionine. Orthophosphate + Diphosphate + S-Adenosyl-L-methionine <=> ATP + L-Methionine + H2O (R00177, EC 2.5.1.6). Catalysed by S-adenosylmethionine synthetase: TTHA1642.
  L-Aspartate 4-semialdehyde <=> (2S,4S)-4-Hydroxy-2,3,4,5-tetrahydrodipicolinate. L-Aspartate 4-semialdehyde + Pyruvate <=> (2S,4S)-4-Hydroxy-2,3,4,5-tetrahydrodipicolinate + H2O (R10147, EC 4.3.3.7). Catalysed by 4-hydroxy-tetrahydrodipicolinate synthase: TTHA0957.
  D-Glucose 1-phosphate <=> dTDP-glucose. dTTP + D-Glucose 1-phosphate <=> Diphosphate + dTDP-glucose (R02328, EC 2.7.7.24). Catalysed by glucose-1-phosphate thymidylyltransferase: TTHA0224.
  Fe-coproporphyrin III <=> Heme. Fe-coproporphyrin III + 2 Hydrogen peroxide <=> Heme + 2 CO2 + 4 H2O (R11522, EC 1.3.98.5). Catalysed by hydrogen peroxide-dependent heme synthase: TTHA1714.
  L-Arogenate <=> L-Phenylalanine. L-Arogenate <=> L-Phenylalanine + H2O + CO2 (R00691, EC 4.2.1.51). Catalysed by prephenate dehydratase: TTHA1104.
  O-Acetyl-L-serine + Hydrogen sulfide <=> L-Cysteine. O-Acetyl-L-serine + Hydrogen sulfide <=> L-Cysteine + Acetate (R00897, EC 2.5.1.47). Catalysed by cysteine synthase: TTHA0347.
  trans,trans-Farnesyl diphosphate <=> all-trans-Octaprenyl diphosphate. trans,trans-Farnesyl diphosphate + 5 Isopentenyl diphosphate <=> all-trans-Octaprenyl diphosphate + 5 Diphosphate (R09248, EC 2.5.1.90). Catalysed by octaprenyl-diphosphate synthase: TTHA1655.
